One subsystem of AGORA2 Enterococcus faecalis UAA1489, a genome-scale metabolic model of Enterococcus faecalis UAA1489, version 2.01: 10 reactions and 11 genes.

1. 1,4-beta-D-Glucan glucohydrolase, EC 3.2.1.21
   cellobiose + H2O → 2 D-glucose  (cytosol)
   Genes: UA9_RS10095 or UA9_RS10120 or UA9_RS11885 or UA9_RS08955

2. beta-glucosidase (methyl-alpha-D-glucoside), EC 3.2.1.21
   H2O + alpha-Methyl-D-glucoside ⇌ D-glucose + methanol  (cytosol)
   Genes: UA9_RS10095 or UA9_RS11885 or UA9_RS08955 or UA9_RS10120

3. beta-glucosidase, EC 3.2.1.21
   H2O + beta-Methylglucoside ⇌ D-glucose + methanol  (cytosol)
   Genes: UA9_RS10095 or UA9_RS08955 or UA9_RS11885 or UA9_RS10120

4. Maltose phosphorylase, EC 2.4.1.8
   Maltose + phosphate ⇌ beta D-Glucose 1-phosphate + D-glucose  (cytosol)
   Genes: UA9_RS08650 and unknown gene

5. alpha,alpha-Trehalose:orthophosphate beta-D-glucosyltransferase, EC 2.4.1.64
   phosphate + Trehalose ⇌ beta D-Glucose 1-phosphate + D-glucose  (cytosol)
   Genes: UA9_RS08650 and unknown gene

6. beta-fructofuranosidase, EC 3.2.1.26
   H2O + Sucrose 6-phosphate → D-Fructose + D-Glucose 6-phosphate  (cytosol)

7. trehalose 6-phosphate:phosphate b-D-glucosyltransferase, EC 2.4.1.216
   phosphate + alpha,alpha-Trehalose 6-phosphate ⇌ D-Glucose 1-phosphate + D-Glucose 6-phosphate  (cytosol)
   Genes: UA9_RS19330

8. Alpha-Glucosidase, EC 3.2.1.20
   H2O + Maltose → 2 D-glucose  (cytosol)
   Genes: UA9_RS10645

9. maltose-6-phosphate hydrolase, EC 3.2.1.122
   H2O + Maltose 6-phosphate → D-Glucose 6-phosphate + D-glucose  (cytosol)

10. maltose O-acetyltransferase, EC 2.3.1.79
   Acetyl-CoA + Maltose ⇌ Acetyl-maltose + CoA  (cytosol)
   Genes: UA9_RS09260 or UA9_RS18330 or UA9_RS05370 or UA9_RS18395

Subsystem: Starch and sucrose metabolism